# Cardiolipin Biosynthesis CL(16:0/16:1(9Z)/22:5(7Z,10Z,13Z,16Z,19Z)/16:1(9Z)) (SMP0092565, PW093586)

Organism: Rattus norvegicus
Category: Metabolite Pathway / Metabolic

## Summary
Cardiolipin (CL) is an important component of the inner mitochondrial membrane where it constitutes about 20% of the total lipid composition. It is essential for the optimal function of numerous enzymes that are involved in mitochondrial energy metabolism (Wikipedia). Cardiolipin biosynthesis occurs mainly in the mitochondria, but there also exists an alternative synthesis route for CDP-diacylglycerol that takes place in the endoplasmic reticulum. This second route may supplement this pathway. All membrane-localized enzymes are coloured dark green in the image. First, dihydroxyacetone phosphate (or glycerone phosphate) from glycolysis is used by the cytosolic enzyme glycerol-3-phosphate dehydrogenase [NAD(+)] to synthesize sn-glycerol 3-phosphate. Second, the mitochondrial outer membrane enzyme glycerol-3-phosphate acyltransferase esterifies an acyl-group to the sn-1 position of sn-glycerol 3-phosphate to form 1-acyl-sn-glycerol 3-phosphate (lysophosphatidic acid or LPA). Third, the enzyme 1-acyl-sn-glycerol-3-phosphate acyltransferase converts LPA into phosphatidic acid (PA or 1,2-diacyl-sn-glycerol 3-phosphate) by esterifying an acyl-group to the sn-2 position of the glycerol backbone. PA is then transferred to the inner mitochondrial membrane to continue cardiolipin synthesis. Fourth, magnesium-dependent phosphatidate cytidylyltransferase catalyzes the conversion of PA into CDP-diacylglycerol. Fifth, CDP-diacylglycerol--glycerol-3-phosphate 3-phosphatidyltransferase synthesizes phosphatidylglycerophosphate (PGP). Sixth, phosphatidylglycerophosphatase and protein-tyrosine phosphatase dephosphorylates PGP to form phosphatidylglycerol (PG). Last, cardiolipin synthase catalyzes the synthesis of cardiolipin by transferring a phosphatidyl group from a second CDP-diacylglycerol to PG. It requires a divalent metal cation cofactor.

## Reactions and transport
1. NADH + Dihydroxyacetone phosphate + Hydrogen Ion => NAD + Glycerol 3-phosphate; catalyst: Glycerol-3-phosphate dehydrogenase [NAD(+)], cytoplasmic (Gpd1l)
2. Palmityl-CoA + Glycerol 3-phosphate => Coenzyme A + LPA(16:0/0:0); catalyst: Glycerol-3-phosphate acyltransferase 2, mitochondrial (Gpat2)
3. LPA(16:0/0:0) + Palmitoleyl-CoA => Coenzyme A + PA(16:0/16:1(9Z)); catalyst: 1-acylglycerol-3-phosphate O-acyltransferase 1
4. Transport: PA(16:0/16:1(9Z)) [Mitochondrial Outer Membrane] => PA(16:0/16:1(9Z)) [Mitochondrial Inner Membrane]
5. Cytidine triphosphate + PA(16:0/16:1(9Z)) => CDP-DG(16:0/16:1(9Z)) + Pyrophosphate; catalyst: Phosphatidate cytidylyltransferase (Cds2); EC 2.7.7.41
6. CDP-DG(16:0/16:1(9Z)) + Glycerol 3-phosphate => PGP(16:0/16:1(9Z)) + Cytidine monophosphate; catalyst: CDP-diacylglycerol--glycerol-3-phosphate 3-phosphatidyltransferase (Pgs1); EC 2.7.8.5
7. PGP(16:0/16:1(9Z)) + Water => PG(16:0/16:1(9Z)) + Phosphate; catalyst: Phosphatidylglycerophosphatase and protein-tyrosine phosphatase 1 (Ptpmt1)
8. PG(16:0/16:1(9Z)) + CDP-DG(22:5(7Z,10Z,13Z,16Z,19Z)/16:1(9Z)) => Cytidine monophosphate + CL(16:0/16:1(9Z)/22:5(7Z,10Z,13Z,16Z,19Z)/16:1(9Z)); catalyst: Cardiolipin synthase (CMP-forming) (Crls1)

## Linked pathways
Glycolysis via Dihydroxyacetone phosphate

## Proteins
Phosphatidate cytidylyltransferase (Cds2, G3V8W2); Phosphatidylglycerophosphatase and protein-tyrosine phosphatase 1 (Ptpmt1, G3V7B6); CDP-diacylglycerol--glycerol-3-phosphate 3-phosphatidyltransferase (Pgs1, D4A5W8); Cardiolipin synthase (CMP-forming) (Crls1, Q5U2V5); Glycerol-3-phosphate dehydrogenase [NAD(+)] (Gpd1l, D3ZAP9); Glycerol-3-phosphate acyltransferase 2, mitochondrial (Gpat2, D3ZI76); 1-acylglycerol-3-phosphate O-acyltransferase 1

## Metabolites
CDP-DG(16:0/16:1(9Z)); CDP-DG(22:5(7Z,10Z,13Z,16Z,19Z)/16:1(9Z)); CL(16:0/16:1(9Z)/22:5(7Z,10Z,13Z,16Z,19Z)/16:1(9Z)); Coenzyme A; Cytidine monophosphate; Cytidine triphosphate; Dihydroxyacetone phosphate; Glycerol 3-phosphate; Hydrogen Ion; LPA(16:0/0:0); NAD; NADH; PA(16:0/16:1(9Z)); PG(16:0/16:1(9Z)); PGP(16:0/16:1(9Z)); Palmitoleyl-CoA; Palmityl-CoA; Phosphate; Pyrophosphate; Water

## References
PMID 15057822, PMID 22673903, PMID 15489334, PMID 15632090